Metabolic pathways - Mycobacteroides chelonae (part 2 of 7)
KEGG pathway mche01100
Organism: Mycobacteroides chelonae (Prokaryotes > Bacteria > Actinomycetota > Mycobacteroides)
Derived from the reference map by orthology, which does not show that the pathway is active here.
Only part of this genome's gene assignments is listed here.

## Lysine biosynthesis, succinyl-DAP pathway, aspartate => lysine (module M00016, complete in this genome)
6. N-Succinyl-2-L-amino-6-oxoheptanedioate <=> N-Succinyl-LL-2,6-diaminoheptanedioate. N-Succinyl-LL-2,6-diaminoheptanedioate + 2-Oxoglutarate <=> N-Succinyl-2-L-amino-6-oxoheptanedioate + L-Glutamate (R04475, EC 2.6.1.17). Catalysed by acetylornithine/N-succinyldiaminopimelate aminotransferase: BB28_11730; N-succinyldiaminopimelate aminotransferase: BB28_03945.
7. N-Succinyl-LL-2,6-diaminoheptanedioate <=> LL-2,6-Diaminoheptanedioate. N-Succinyl-LL-2,6-diaminoheptanedioate + H2O <=> Succinate + LL-2,6-Diaminoheptanedioate (R02734, EC 3.5.1.18). Catalysed by succinyl-diaminopimelate desuccinylase: BB28_06590.
8. LL-2,6-Diaminoheptanedioate <=> meso-2,6-Diaminoheptanedioate (R02735, EC 5.1.1.7). Catalysed by diaminopimelate epimerase: BB28_15325.
9. meso-2,6-Diaminoheptanedioate <=> L-Lysine. meso-2,6-Diaminoheptanedioate <=> L-Lysine + CO2 (R00451, EC 4.1.1.20). Catalysed by diaminopimelate decarboxylase: BB28_07125.

## C5 isoprenoid biosynthesis, non-mevalonate pathway (module M00096, complete in this genome)
1. D-Glyceraldehyde 3-phosphate + Pyruvate <=> 1-Deoxy-D-xylulose 5-phosphate. Pyruvate + D-Glyceraldehyde 3-phosphate <=> 1-Deoxy-D-xylulose 5-phosphate + CO2 (R05636, EC 2.2.1.7). Catalysed by 1-deoxy-D-xylulose-5-phosphate synthase: BB28_15035.
2. 1-Deoxy-D-xylulose 5-phosphate <=> 2-C-Methyl-D-erythritol 4-phosphate. 2-C-Methyl-D-erythritol 4-phosphate + NADP+ <=> 1-Deoxy-D-xylulose 5-phosphate + NADPH + H+ (R05688, EC 1.1.1.267). Catalysed by 1-deoxy-D-xylulose-5-phosphate reductoisomerase: BB28_16060.
3. 2-C-Methyl-D-erythritol 4-phosphate <=> 4-(Cytidine 5'-diphospho)-2-C-methyl-D-erythritol. 2-C-Methyl-D-erythritol 4-phosphate + CTP <=> 4-(Cytidine 5'-diphospho)-2-C-methyl-D-erythritol + Diphosphate (R05633, EC 2.7.7.60). Catalysed by 2-C-methyl-D-erythritol 4-phosphate cytidylyltransferase: BB28_02695.
4. 4-(Cytidine 5'-diphospho)-2-C-methyl-D-erythritol <=> 2-Phospho-4-(cytidine 5'-diphospho)-2-C-methyl-D-erythritol. 4-(Cytidine 5'-diphospho)-2-C-methyl-D-erythritol + ATP <=> 2-Phospho-4-(cytidine 5'-diphospho)-2-C-methyl-D-erythritol + ADP (R05634, EC 2.7.1.148). Catalysed by 4-diphosphocytidyl-2-C-methyl-D-erythritol kinase: BB28_05590.
5. 2-Phospho-4-(cytidine 5'-diphospho)-2-C-methyl-D-erythritol <=> 2-C-Methyl-D-erythritol 2,4-cyclodiphosphate. 2-Phospho-4-(cytidine 5'-diphospho)-2-C-methyl-D-erythritol <=> 2-C-Methyl-D-erythritol 2,4-cyclodiphosphate + CMP (R05637, EC 4.6.1.12). Catalysed by 2-C-methyl-D-erythritol 2,4-cyclodiphosphate synthase: BB28_02700.
6. 2-C-Methyl-D-erythritol 2,4-cyclodiphosphate <=> 1-Hydroxy-2-methyl-2-butenyl 4-diphosphate. 2-C-Methyl-D-erythritol 2,4-cyclodiphosphate + 2 Reduced ferredoxin <=> 1-Hydroxy-2-methyl-2-butenyl 4-diphosphate + H2O + 2 Oxidized ferredoxin (R08689, EC 1.17.7.1). Catalysed by (E)-4-hydroxy-3-methylbut-2-enyl-diphosphate synthase: BB28_16050. Alternatively: 1-Hydroxy-2-methyl-2-butenyl 4-diphosphate + H2O + Oxidized flavodoxin <=> 2-C-Methyl-D-erythritol 2,4-cyclodiphosphate + Reduced flavodoxin (R10859, EC 1.17.7.3). Catalysed by (E)-4-hydroxy-3-methylbut-2-enyl-diphosphate synthase: BB28_16050.
7. 1-Hydroxy-2-methyl-2-butenyl 4-diphosphate <=> Isopentenyl diphosphate. 1-Hydroxy-2-methyl-2-butenyl 4-diphosphate + 2 Reduced ferredoxin + 2 H+ <=> Isopentenyl diphosphate + 2 Oxidized ferredoxin + H2O (R05884, EC 1.17.7.4). Catalysed by 4-hydroxy-3-methylbut-2-en-1-yl diphosphate reductase: BB28_06180.
8. Isopentenyl diphosphate <=> Dimethylallyl diphosphate (R01123, EC 5.3.3.2). Catalysed by isopentenyl-diphosphate Delta-isomerase: BB28_16360.

## Heme biosynthesis, bacteria, glutamyl-tRNA => coproporphyrin III => heme (module M00926, complete in this genome)
1. L-Glutamyl-tRNA(Glu) <=> (S)-4-Amino-5-oxopentanoate. L-Glutamyl-tRNA(Glu) + NADPH + H+ <=> (S)-4-Amino-5-oxopentanoate + tRNA(Glu) + NADP+ (R04109, EC 1.2.1.70). Catalysed by glutamyl-tRNA reductase: BB28_20560.
2. (S)-4-Amino-5-oxopentanoate <=> 5-Aminolevulinate. 5-Aminolevulinate <=> (S)-4-Amino-5-oxopentanoate (R02272, EC 5.4.3.8). Catalysed by glutamate-1-semialdehyde 2,1-aminomutase: BB28_13140.
3. 5-Aminolevulinate <=> Porphobilinogen. 2 5-Aminolevulinate <=> Porphobilinogen + 2 H2O (R00036, EC 4.2.1.24). Catalysed by porphobilinogen synthase: BB28_20545.
4. Porphobilinogen <=> Hydroxymethylbilane. 4 Porphobilinogen + H2O <=> Hydroxymethylbilane + 4 Ammonia (R00084, EC 2.5.1.61). Catalysed by hydroxymethylbilane synthase: BB28_20555.
5. Hydroxymethylbilane <=> Uroporphyrinogen III. Hydroxymethylbilane <=> Uroporphyrinogen III + H2O (R03165, EC 4.2.1.75). Catalysed by uroporphyrinogen-III synthase: BB28_18020; uroporphyrinogen III methyltransferase / synthase: BB28_20550.
6. Uroporphyrinogen III <=> Coproporphyrinogen III. Uroporphyrinogen III <=> Coproporphyrinogen III + 4 CO2 (R03197, EC 4.1.1.37). Catalysed by uroporphyrinogen decarboxylase: BB28_15005.
7. Coproporphyrinogen III <=> Coproporphyrin III. Coproporphyrinogen III + 3 Oxygen <=> Coproporphyrin III + 3 Hydrogen peroxide (R04178, EC 1.3.3.15). Catalysed by protoporphyrinogen/coproporphyrinogen III oxidase: BB28_15000.
8. Coproporphyrin III <=> Fe-coproporphyrin III. Fe-coproporphyrin III + 2 H+ <=> Coproporphyrin III + Fe2+ (R11329, EC 4.99.1.9). Catalysed by protoporphyrin/coproporphyrin ferrochelatase: BB28_13585.
9. Fe-coproporphyrin III <=> Heme. Fe-coproporphyrin III + 2 Hydrogen peroxide <=> Heme + 2 CO2 + 4 H2O (R11522, EC 1.3.98.5). Catalysed by hydrogen peroxide-dependent heme synthase: BB28_14995.

## Deoxyribonucleotide biosynthesis, ADP/GDP/CDP/UDP => dATP/dGTP/dCTP/dUTP (module M00053, complete in this genome)
1. ADP <=> dADP. dADP + Thioredoxin disulfide + H2O <=> Thioredoxin + ADP (R02017, EC 1.17.4.1). Catalysed by ribonucleoside-diphosphate reductase alpha chain: BB28_17345; ribonucleoside-diphosphate reductase beta chain: BB28_17225, BB28_20640.
2. dADP <=> dATP. ATP + dADP <=> ADP + dATP (R01137, EC 2.7.4.6). Catalysed by nucleoside-diphosphate kinase: BB28_08750.
3. New starting compound: GDP <=> dGDP. dGDP + Thioredoxin disulfide + H2O <=> GDP + Thioredoxin (R02019, EC 1.17.4.1). Catalysed by ribonucleoside-diphosphate reductase alpha chain: BB28_17345; ribonucleoside-diphosphate reductase beta chain: BB28_17225, BB28_20640.
4. dGDP <=> dGTP. ATP + dGDP <=> ADP + dGTP (R01857, EC 2.7.4.6). Catalysed by nucleoside-diphosphate kinase: BB28_08750.
5. New starting compound: CDP <=> dCDP. dCDP + Thioredoxin disulfide + H2O <=> Thioredoxin + CDP (R02024, EC 1.17.4.1). Catalysed by ribonucleoside-diphosphate reductase alpha chain: BB28_17345; ribonucleoside-diphosphate reductase beta chain: BB28_17225, BB28_20640.
6. dCDP <=> dCTP. ATP + dCDP <=> ADP + dCTP (R02326, EC 2.7.4.6). Catalysed by nucleoside-diphosphate kinase: BB28_08750.
7. New starting compound: UDP <=> dUDP. dUDP + Thioredoxin disulfide + H2O <=> Thioredoxin + UDP (R02018, EC 1.17.4.1). Catalysed by ribonucleoside-diphosphate reductase alpha chain: BB28_17345; ribonucleoside-diphosphate reductase beta chain: BB28_17225, BB28_20640.
8. dUDP <=> dUTP. ATP + dUDP <=> ADP + dUTP (R02331, EC 2.7.4.6). Catalysed by nucleoside-diphosphate kinase: BB28_08750.

## Siroheme biosynthesis, glutamyl-tRNA => siroheme (module M00846, complete in this genome)
1. L-Glutamyl-tRNA(Glu) <=> (S)-4-Amino-5-oxopentanoate. Reaction R04109 (BB28_20560), as in step 1 of module M00926.
2. (S)-4-Amino-5-oxopentanoate <=> 5-Aminolevulinate. Reaction R02272 (BB28_13140), as in step 2 of module M00926.
3. 5-Aminolevulinate <=> Porphobilinogen. Reaction R00036 (BB28_20545), as in step 3 of module M00926.
4. Porphobilinogen <=> Hydroxymethylbilane. Reaction R00084 (BB28_20555), as in step 4 of module M00926.
5. Hydroxymethylbilane <=> Uroporphyrinogen III. Reaction R03165 (BB28_18020, BB28_20550), as in step 5 of module M00926.
6. Uroporphyrinogen III <=> Precorrin 2. 2 S-Adenosyl-L-methionine + Uroporphyrinogen III <=> 2 S-Adenosyl-L-homocysteine + Precorrin 2 (R03194, EC 2.1.1.107). Catalysed by uroporphyrin-III C-methyltransferase / precorrin-2 dehydrogenase / sirohydrochlorin ferrochelatase: BB28_15905; uroporphyrinogen III methyltransferase / synthase: BB28_20550.
7. Precorrin 2 <=> Sirohydrochlorin. Precorrin 2 + NAD+ <=> Sirohydrochlorin + NADH + H+ (R03947, EC 1.3.1.76). Catalysed by uroporphyrin-III C-methyltransferase / precorrin-2 dehydrogenase / sirohydrochlorin ferrochelatase: BB28_15905.
8. Sirohydrochlorin <=> Siroheme. Siroheme + 2 H+ <=> Fe2+ + Sirohydrochlorin (R02864, EC 4.99.1.4). Catalysed by uroporphyrin-III C-methyltransferase / precorrin-2 dehydrogenase / sirohydrochlorin ferrochelatase: BB28_15905.

## Citrate cycle, first carbon oxidation, oxaloacetate => 2-oxoglutarate (module M00010, complete in this genome)
1. Oxaloacetate + Acetyl-CoA <=> Citrate. Citrate + CoA <=> Acetyl-CoA + H2O + Oxaloacetate (R00351, EC 2.3.3.1, 2.3.3.5). Catalysed by citrate synthase: BB28_04215, BB28_04280, BB28_23565.
2. Citrate <=> Isocitrate. Citrate <=> cis-Aconitate + H2O (R01325, EC 4.2.1.3). Catalysed by aconitate hydratase: acnA (BB28_13630). Then: Isocitrate <=> cis-Aconitate + H2O (R01900, EC 4.2.1.3). Catalysed by aconitate hydratase: acnA. Alternatively: Citrate <=> Isocitrate (R01324, EC 4.2.1.3). Catalysed by aconitate hydratase: acnA.
3. Isocitrate <=> 2-Oxoglutarate. Isocitrate + NADP+ <=> Oxalosuccinate + NADPH + H+ (R01899, EC 1.1.1.42). Catalysed by isocitrate dehydrogenase: BB28_18845. Then: Oxalosuccinate <=> 2-Oxoglutarate + CO2 (R00268, EC 1.1.1.42). Catalysed by isocitrate dehydrogenase: BB28_18845. Alternatively: Isocitrate + NADP+ <=> 2-Oxoglutarate + CO2 + NADPH + H+ (R00267, EC 1.1.1.42). Catalysed by isocitrate dehydrogenase: BB28_18845.

## Pyrimidine deoxyribonucleotide biosynthesis, UDP => dTTP (module M00938, complete in this genome)
1. UDP <=> dUDP. Reaction R02018 (BB28_17345, BB28_17225, BB28_20640), as in step 7 of module M00053.
2. dUDP <=> dUTP. Reaction R02331 (BB28_08750), as in step 8 of module M00053.
3. dUTP <=> dUMP. dUTP + H2O <=> dUMP + Diphosphate (R02100, EC 3.6.1.23). Catalysed by dUTP diphosphatase: BB28_15100.
4. dUMP <=> dTMP. dUMP + 5,10-Methylenetetrahydrofolate <=> Dihydrofolate + dTMP (R02101, EC 2.1.1.45). Catalysed by thymidylate synthase: BB28_15650. Alternatively: 5,10-Methylenetetrahydrofolate + dUMP + NADPH + H+ <=> Tetrahydrofolate + dTMP + NADP+ (R06613, EC 2.1.1.148). Catalysed by thymidylate synthase (FAD): thyX (BB28_15620).
5. dTMP <=> dTDP. ATP + dTMP <=> ADP + dTDP (R02094, EC 2.7.4.9). Catalysed by dTMP kinase: BB28_18380.
6. dTDP <=> dTTP. ATP + dTDP <=> ADP + dTTP (R02093, EC 2.7.4.6). Catalysed by nucleoside-diphosphate kinase: BB28_08750.

## Gluconeogenesis, oxaloacetate => fructose-6P (module M00003, complete in this genome)
1. Oxaloacetate <=> Phosphoenolpyruvate. Reaction R00431 or R00726 or R00341.
2. Phosphoenolpyruvate <=> 2-Phospho-D-glycerate. Reaction R00658.
3. 2-Phospho-D-glycerate <=> 3-Phospho-D-glycerate (R01518, EC 5.4.2.11). Catalysed by 2,3-bisphosphoglycerate-dependent phosphoglycerate mutase: gpmA (BB28_20855).
4. 3-Phospho-D-glycerate <=> 3-Phospho-D-glyceroyl phosphate. ATP + 3-Phospho-D-glycerate <=> ADP + 3-Phospho-D-glyceroyl phosphate (R01512, EC 2.7.2.3). Catalysed by phosphoglycerate kinase: pgk (BB28_13855).
5. 3-Phospho-D-glyceroyl phosphate <=> D-Glyceraldehyde 3-phosphate. D-Glyceraldehyde 3-phosphate + Orthophosphate + NAD+ <=> 3-Phospho-D-glyceroyl phosphate + NADH + H+ (R01061, EC 1.2.1.12). Catalysed by glyceraldehyde 3-phosphate dehydrogenase (phosphorylating): BB28_13860.
6. D-Glyceraldehyde 3-phosphate <=> Glycerone phosphate (R01015, EC 5.3.1.1). Catalysed by triosephosphate isomerase (TIM): BB28_13850.
7. Glycerone phosphate + D-Glyceraldehyde 3-phosphate <=> D-Fructose 1,6-bisphosphate. D-Fructose 1,6-bisphosphate <=> Glycerone phosphate + D-Glyceraldehyde 3-phosphate (R01068, EC 4.1.2.13). Catalysed by fructose-bisphosphate aldolase, class II: BB28_21940.
8. D-Fructose 1,6-bisphosphate <=> D-Fructose 6-phosphate. D-Fructose 1,6-bisphosphate + H2O <=> D-Fructose 6-phosphate + Orthophosphate (R00762, EC 3.1.3.11). Catalysed by fructose-1,6-bisphosphatase II: BB28_06150.

## Threonine biosynthesis, aspartate => homoserine => threonine (module M00018, complete in this genome)
1. L-Aspartate <=> 4-Phospho-L-aspartate. Reaction R00480 (BB28_01670), as in step 1 of module M00016.
2. 4-Phospho-L-aspartate <=> L-Aspartate 4-semialdehyde. Reaction R02291 (BB28_01675), as in step 2 of module M00016.
3. L-Aspartate 4-semialdehyde <=> L-Homoserine. L-Homoserine + NAD+ <=> L-Aspartate 4-semialdehyde + NADH + H+ (R01773, EC 1.1.1.3). Catalysed by homoserine dehydrogenase: BB28_07130. Alternatively: L-Homoserine + NADP+ <=> L-Aspartate 4-semialdehyde + NADPH + H+ (R01775, EC 1.1.1.3). Catalysed by homoserine dehydrogenase: BB28_07130.
4. L-Homoserine <=> O-Phospho-L-homoserine. ATP + L-Homoserine <=> ADP + O-Phospho-L-homoserine (R01771, EC 2.7.1.39). Catalysed by homoserine kinase: BB28_07140.
5. O-Phospho-L-homoserine <=> L-Threonine. O-Phospho-L-homoserine + H2O <=> L-Threonine + Orthophosphate (R01466, EC 4.2.3.1). Catalysed by threonine synthase: BB28_07135.

## UDP-MurNAc biosynthesis, Fru-6P => UDP-MurNAc (module M00995, complete in this genome)
1. D-Fructose 6-phosphate <=> D-Glucosamine 6-phosphate. Reaction R00768.
2. D-Glucosamine 6-phosphate <=> alpha-D-Glucosamine 1-phosphate. alpha-D-Glucosamine 1-phosphate <=> D-Glucosamine 6-phosphate (R02060, EC 5.4.2.10). Catalysed by phosphoglucosamine mutase: BB28_19220.
3. alpha-D-Glucosamine 1-phosphate <=> N-Acetyl-alpha-D-glucosamine 1-phosphate. Acetyl-CoA + alpha-D-Glucosamine 1-phosphate <=> CoA + N-Acetyl-alpha-D-glucosamine 1-phosphate (R05332, EC 2.3.1.157). Catalysed by bifunctional UDP-N-acetylglucosamine pyrophosphorylase / glucosamine-1-phosphate N-acetyltransferase: glmU (BB28_05650).
4. N-Acetyl-alpha-D-glucosamine 1-phosphate <=> UDP-N-acetyl-alpha-D-glucosamine. UTP + N-Acetyl-alpha-D-glucosamine 1-phosphate <=> Diphosphate + UDP-N-acetyl-alpha-D-glucosamine (R00416, EC 2.7.7.23). Catalysed by bifunctional UDP-N-acetylglucosamine pyrophosphorylase / glucosamine-1-phosphate N-acetyltransferase: glmU.
5. UDP-N-acetyl-alpha-D-glucosamine <=> UDP-N-acetyl-3-(1-carboxyvinyl)-D-glucosamine. Phosphoenolpyruvate + UDP-N-acetyl-alpha-D-glucosamine <=> UDP-N-acetyl-3-(1-carboxyvinyl)-D-glucosamine + Orthophosphate (R00660, EC 2.5.1.7). Catalysed by UDP-N-acetylglucosamine 1-carboxyvinyltransferase: BB28_07240.
6. UDP-N-acetyl-3-(1-carboxyvinyl)-D-glucosamine <=> UDP-N-acetylmuramate. UDP-N-acetylmuramate + NAD+ <=> UDP-N-acetyl-3-(1-carboxyvinyl)-D-glucosamine + NADH + H+ (R03191, EC 1.3.1.98). Catalysed by UDP-N-acetylmuramate dehydrogenase: BB28_20945. Alternatively: UDP-N-acetylmuramate + NADP+ <=> UDP-N-acetyl-3-(1-carboxyvinyl)-D-glucosamine + NADPH + H+ (R03192, EC 1.3.1.98). Catalysed by UDP-N-acetylmuramate dehydrogenase: BB28_20945.

## Ornithine-ammonia cycle (module M00978, complete in this genome)
1. Ammonia <=> L-Glutamine. ATP + L-Glutamate + Ammonia <=> ADP + Orthophosphate + L-Glutamine (R00253, EC 6.3.1.2). Catalysed by glutamine synthetase: BB28_10005, BB28_10060.
2. L-Glutamine <=> Carbamoyl phosphate. 2 ATP + L-Glutamine + HCO3- + H2O <=> 2 ADP + Orthophosphate + L-Glutamate + Carbamoyl phosphate (R00575, EC 6.3.5.5). Catalysed by carbamoyl-phosphate synthase large subunit: carB (BB28_14110); carbamoyl-phosphate synthase small subunit: BB28_14115.
3. Carbamoyl phosphate <=> L-Citrulline. Carbamoyl phosphate + L-Ornithine <=> Orthophosphate + L-Citrulline (R01398, EC 2.1.3.3). Catalysed by ornithine carbamoyltransferase: BB28_11735.
4. L-Citrulline <=> N-(L-Arginino)succinate. ATP + L-Citrulline + L-Aspartate <=> AMP + Diphosphate + N-(L-Arginino)succinate (R01954, EC 6.3.4.5). Catalysed by argininosuccinate synthase: BB28_11745.
5. N-(L-Arginino)succinate <=> L-Arginine. N-(L-Arginino)succinate <=> Fumarate + L-Arginine (R01086, EC 4.3.2.1). Catalysed by argininosuccinate lyase: BB28_11750.
6. L-Arginine <=> CO2 + Ammonia. L-Arginine + 2 H2O <=> L-Ornithine + CO2 + 2 Ammonia (R13308, EC 3.5.3.27). Catalysed by arginine dihydrolase: BB28_19665.

## Methylcitrate cycle (module M00982, complete in this genome)
1. Oxaloacetate + Propanoyl-CoA <=> 2-Methylcitrate. 2-Methylcitrate + CoA <=> Propanoyl-CoA + Oxaloacetate + H2O (R00931, EC 2.3.3.5). Catalysed by 2-methylcitrate synthase: BB28_23565.
2. 2-Methylcitrate <=> 2-Methyl-trans-aconitate. Reaction R11263.
3. 2-Methyl-trans-aconitate <=> (Z)-But-2-ene-1,2,3-tricarboxylate. Reaction R11264.
- Alternative to steps 2-3: 2-Methylcitrate <=> (Z)-But-2-ene-1,2,3-tricarboxylate. 2-Methylcitrate <=> (Z)-But-2-ene-1,2,3-tricarboxylate + H2O (R04424, EC 4.2.1.79). Catalysed by 2-methylcitrate dehydratase: BB28_23555.
4. (Z)-But-2-ene-1,2,3-tricarboxylate <=> (2S,3R)-3-Hydroxybutane-1,2,3-tricarboxylate. (2S,3R)-3-Hydroxybutane-1,2,3-tricarboxylate <=> (Z)-But-2-ene-1,2,3-tricarboxylate + H2O (R04425, EC 4.2.1.99). Catalysed by aconitate hydratase A / 2-methylisocitrate dehydratase: acnA.
5. (2S,3R)-3-Hydroxybutane-1,2,3-tricarboxylate <=> Succinate. (2S,3R)-3-Hydroxybutane-1,2,3-tricarboxylate <=> Pyruvate + Succinate (R00409, EC 4.1.3.30). Catalysed by isocitrate/methylisocitrate lyase: BB28_21090; methylisocitrate lyase: BB28_23560.
6. Succinate <=> Fumarate. Quinone + Succinate <=> Hydroquinone + Fumarate (R02164, EC 1.3.5.1). Catalysed by succinate dehydrogenase flavoprotein subunit: BB28_18795, sdhA (BB28_22650); succinate dehydrogenase iron-sulfur subunit: BB28_18800; succinate dehydrogenase cytochrome b subunit: BB28_18785; succinate dehydrogenase membrane anchor subunit: BB28_18790.
7. Fumarate <=> (S)-Malate. (S)-Malate <=> Fumarate + H2O (R01082, EC 4.2.1.2). Catalysed by fumarate hydratase, class II: aspA (BB28_06145).
8. (S)-Malate <=> Oxaloacetate. Reaction R00342 or R00361.

## Ornithine biosynthesis, glutamate => ornithine (module M00028, complete in this genome)
1. L-Glutamate <=> N-Acetyl-L-glutamate. Acetyl-CoA + L-Glutamate <=> CoA + N-Acetyl-L-glutamate (R00259, EC 2.3.1.1). Catalysed by amino-acid N-acetyltransferase: BB28_15555; glutamate N-acetyltransferase / amino-acid N-acetyltransferase: BB28_11720; N-acetylglutamate synthase: BB28_21560.
2. N-Acetyl-L-glutamate <=> N-Acetyl-L-glutamate 5-phosphate. ATP + N-Acetyl-L-glutamate <=> ADP + N-Acetyl-L-glutamate 5-phosphate (R02649, EC 2.7.2.8). Catalysed by acetylglutamate kinase: BB28_11725.
3. N-Acetyl-L-glutamate 5-phosphate <=> N-Acetyl-L-glutamate 5-semialdehyde. N-Acetyl-L-glutamate 5-semialdehyde + Orthophosphate + NADP+ <=> N-Acetyl-L-glutamate 5-phosphate + NADPH + H+ (R03443, EC 1.2.1.38). Catalysed by N-acetyl-gamma-glutamyl-phosphate reductase: BB28_11715.
4. N-Acetyl-L-glutamate 5-semialdehyde <=> N-Acetylornithine. N-Acetylornithine + 2-Oxoglutarate <=> N-Acetyl-L-glutamate 5-semialdehyde + L-Glutamate (R02283, EC 2.6.1.11). Catalysed by acetylornithine/N-succinyldiaminopimelate aminotransferase: BB28_11730.
5. N-Acetylornithine <=> L-Ornithine. N-Acetylornithine + L-Glutamate <=> L-Ornithine + N-Acetyl-L-glutamate (R02282, EC 2.3.1.35). Catalysed by glutamate N-acetyltransferase / amino-acid N-acetyltransferase: BB28_11720.

## Pyrimidine ribonucleotide biosynthesis, UMP => UDP/UTP,CDP/CTP (module M00052, complete in this genome)
1. UMP <=> UDP. ATP + UMP <=> ADP + UDP (R00158, EC 2.7.4.22). Catalysed by uridylate kinase: pyrH (BB28_16135).
2. UDP <=> UTP. ATP + UDP <=> ADP + UTP (R00156, EC 2.7.4.6). Catalysed by nucleoside-diphosphate kinase: BB28_08750.
3. UTP <=> CTP. ATP + UTP + Ammonia <=> ADP + Orthophosphate + CTP (R00571, EC 6.3.4.2). Catalysed by CTP synthase: BB28_11855. Alternatively: ATP + UTP + L-Glutamine + H2O <=> ADP + Orthophosphate + CTP + L-Glutamate (R00573, EC 6.3.4.2). Catalysed by CTP synthase: BB28_11855.
4. CTP <=> CDP. ATP + CDP <=> ADP + CTP (R00570, EC 2.7.4.6). Catalysed by nucleoside-diphosphate kinase: BB28_08750.

## Citrate cycle, second carbon oxidation, 2-oxoglutarate => oxaloacetate (module M00011, complete in this genome)
1. 2-Oxoglutarate + Enzyme N6-(lipoyl)lysine => [Dihydrolipoyllysine-residue succinyltransferase] S-succinyldihydrolipoyllysine. 2-Oxoglutarate + Thiamin diphosphate <=> 3-Carboxy-1-hydroxypropyl-ThPP + CO2 (R00621, EC 1.2.4.2). Catalysed by multifunctional 2-oxoglutarate metabolism enzyme: kgd (BB28_06860). Then: 3-Carboxy-1-hydroxypropyl-ThPP + Enzyme N6-(lipoyl)lysine <=> [Dihydrolipoyllysine-residue succinyltransferase] S-succinyldihydrolipoyllysine + Thiamin diphosphate (R03316, EC 1.2.4.2). Catalysed by multifunctional 2-oxoglutarate metabolism enzyme: kgd. Alternatively: 2-Oxoglutarate + Enzyme N6-(lipoyl)lysine <=> [Dihydrolipoyllysine-residue succinyltransferase] S-succinyldihydrolipoyllysine + CO2 (R01700, EC 1.2.4.2). Catalysed by multifunctional 2-oxoglutarate metabolism enzyme: kgd.
2. [Dihydrolipoyllysine-residue succinyltransferase] S-succinyldihydrolipoyllysine => Succinyl-CoA + Enzyme N6-(dihydrolipoyl)lysine. Succinyl-CoA + Enzyme N6-(dihydrolipoyl)lysine <=> CoA + [Dihydrolipoyllysine-residue succinyltransferase] S-succinyldihydrolipoyllysine (R02570, EC 2.3.1.61). Catalysed by multifunctional 2-oxoglutarate metabolism enzyme: kgd.
3. Enzyme N6-(dihydrolipoyl)lysine <=> Enzyme N6-(lipoyl)lysine. Enzyme N6-(dihydrolipoyl)lysine + NAD+ <=> Enzyme N6-(lipoyl)lysine + NADH + H+ (R07618, EC 1.8.1.4). Catalysed by dihydrolipoyl dehydrogenase: BB28_21270.
- Alternative to steps 1-2: 2-Oxoglutarate <=> Succinyl-CoA. 2 Reduced ferredoxin + Succinyl-CoA + CO2 + 2 H+ <=> 2 Oxidized ferredoxin + 2-Oxoglutarate + CoA (R01197, EC 1.2.7.11, 1.2.7.3). Catalysed by 2-oxoglutarate/2-oxoacid ferredoxin oxidoreductase subunit alpha: BB28_08690; 2-oxoglutarate/2-oxoacid ferredoxin oxidoreductase subunit beta: BB28_08695.
4. Succinyl-CoA <=> Succinate. ATP + Succinate + CoA <=> ADP + Orthophosphate + Succinyl-CoA (R00405, EC 6.2.1.5). Catalysed by succinyl-CoA synthetase alpha subunit: BB28_05275; succinyl-CoA synthetase beta subunit: BB28_05270.
5. Succinate <=> Fumarate. Reaction R02164 (BB28_18795, sdhA, BB28_18800, BB28_18785, BB28_18790), as in step 6 of module M00982.
6. Fumarate <=> (S)-Malate. Reaction R01082 (aspA), as in step 7 of module M00982.
7. (S)-Malate <=> Oxaloacetate. Reaction R00342 or R00361.

## NAD biosynthesis, aspartate => quinolinate => NAD (module M00115, complete in this genome)
1. L-Aspartate <=> Iminoaspartate. L-Aspartate + Oxygen <=> Iminoaspartate + Hydrogen peroxide (R00481, EC 1.4.3.16). Catalysed by L-aspartate oxidase: BB28_13340.
2. Iminoaspartate <=> Quinolinate. Quinolinate + 2 H2O + Orthophosphate <=> Iminoaspartate + Glycerone phosphate (R04292, EC 2.5.1.72). Catalysed by quinolinate synthase: BB28_13345.
3. Quinolinate <=> Nicotinate D-ribonucleotide. Nicotinate D-ribonucleotide + Diphosphate + CO2 <=> Quinolinate + 5-Phospho-alpha-D-ribose 1-diphosphate (R03348, EC 2.4.2.19). Catalysed by nicotinate-nucleotide pyrophosphorylase (carboxylating): BB28_13335.
4. Nicotinate D-ribonucleotide <=> Deamino-NAD+. ATP + Nicotinate D-ribonucleotide <=> Diphosphate + Deamino-NAD+ (R03005, EC 2.7.7.18). Catalysed by nicotinate-nucleotide adenylyltransferase: BB28_08830.
5. Deamino-NAD+ <=> NAD+. ATP + Deamino-NAD+ + Ammonia <=> AMP + Diphosphate + NAD+ (R00189, EC 6.3.1.5). Catalysed by NAD+ synthase: BB28_17375.

## Coenzyme A biosynthesis, pantothenate => CoA (module M00120, complete in this genome)
1. Pantothenate <=> D-4'-Phosphopantothenate. ATP + Pantothenate <=> ADP + D-4'-Phosphopantothenate (R03018, EC 2.7.1.33). Catalysed by type I pantothenate kinase: BB28_06105; type III pantothenate kinase: BB28_02560.
2. D-4'-Phosphopantothenate <=> (R)-4'-Phosphopantothenoyl-L-cysteine. CTP + D-4'-Phosphopantothenate + L-Cysteine <=> CMP + Diphosphate + (R)-4'-Phosphopantothenoyl-L-cysteine (R04231, EC 6.3.2.5). Catalysed by phosphopantothenoylcysteine decarboxylase / phosphopantothenate---cysteine ligase: BB28_14080.
3. (R)-4'-Phosphopantothenoyl-L-cysteine <=> Pantetheine 4'-phosphate. (R)-4'-Phosphopantothenoyl-L-cysteine <=> Pantetheine 4'-phosphate + CO2 (R03269, EC 4.1.1.36). Catalysed by phosphopantothenoylcysteine decarboxylase / phosphopantothenate---cysteine ligase: BB28_14080.
4. Pantetheine 4'-phosphate <=> Dephospho-CoA. ATP + Pantetheine 4'-phosphate <=> Diphosphate + Dephospho-CoA (R03035, EC 2.7.7.3). Catalysed by pantetheine-phosphate adenylyltransferase: BB28_16455.
5. Dephospho-CoA <=> CoA. ATP + Dephospho-CoA <=> ADP + CoA (R00130, EC 2.7.1.24). Catalysed by dephospho-CoA kinase: coaE (BB28_11530).

## Biotin biosynthesis, pimeloyl-ACP/CoA => biotin (module M00123, complete in this genome)
1. Pimeloyl-[acyl-carrier protein] <=> 8-Amino-7-oxononanoate. Pimeloyl-[acyl-carrier protein] + L-Alanine <=> 8-Amino-7-oxononanoate + Acyl-carrier protein + CO2 (R10124, EC 2.3.1.47). Catalysed by 8-amino-7-oxononanoate synthase: BB28_13410.
2. New starting compound: Pimeloyl-CoA <=> 8-Amino-7-oxononanoate. Pimeloyl-CoA + L-Alanine <=> 8-Amino-7-oxononanoate + CoA + CO2 (R03210, EC 2.3.1.47). Catalysed by 8-amino-7-oxononanoate synthase: BB28_13410.
3. 8-Amino-7-oxononanoate <=> 7,8-Diaminononanoate. S-Adenosyl-L-methionine + 8-Amino-7-oxononanoate <=> S-Adenosyl-4-methylthio-2-oxobutanoate + 7,8-Diaminononanoate (R03231, EC 2.6.1.62). Catalysed by adenosylmethionine---8-amino-7-oxononanoate aminotransferase: BB28_13415.
4. 7,8-Diaminononanoate <=> Dethiobiotin. ATP + 7,8-Diaminononanoate + CO2 <=> ADP + Orthophosphate + Dethiobiotin (R03182, EC 6.3.3.3). Catalysed by dethiobiotin synthetase: BB28_13405.
5. Dethiobiotin <=> Biotin. Dethiobiotin + Sulfur donor + 2 S-Adenosyl-L-methionine + 2 e- + 2 H+ <=> Biotin + 2 L-Methionine + 2 5'-Deoxyadenosine (R01078, EC 2.8.1.6). Catalysed by biotin synthase: BB28_13395.

## Galactofuranan biosynthesis, decaprenyl phosphate + UDP-GlcNAc (+ dTDP-Rha/UDP-Galf) => GL-5 (module M00888, complete in this genome)
1. Decaprenol phosphate + UDP-N-acetyl-D-glucosamine <=> GlcNAc-pyrophosphoryldecaprenol. UDP-N-acetyl-D-glucosamine + Decaprenol phosphate <=> UMP + GlcNAc-pyrophosphoryldecaprenol (R12075, EC 2.7.8.35). Catalysed by UDP-GlcNAc:undecaprenyl-phosphate/decaprenyl-phosphate GlcNAc-1-phosphate transferase: BB28_07180.
2. GlcNAc-pyrophosphoryldecaprenol + dTDP-L-rhamnose <=> Rhamnosyl-N-acetyl-glucosaminyl-decaprenyl diphosphate. dTDP-L-rhamnose + GlcNAc-pyrophosphoryldecaprenol <=> dTDP + Rhamnosyl-N-acetyl-glucosaminyl-decaprenyl diphosphate (R12077, EC 2.4.1.289). Catalysed by N-acetylglucosaminyl-diphospho-decaprenol L-rhamnosyltransferase: BB28_18475.
3. Rhamnosyl-N-acetyl-glucosaminyl-decaprenyl diphosphate + UDP-alpha-D-galactofuranose <=> Glycolipid 3. UDP-alpha-D-galactofuranose + Rhamnosyl-N-acetyl-glucosaminyl-decaprenyl diphosphate <=> UDP + Glycolipid 3 (R12078, EC 2.4.1.287). Catalysed by rhamnopyranosyl-N-acetylglucosaminyl-diphospho-decaprenol beta-1,3/1,4-galactofuranosyltransferase: BB28_01040.
4. Glycolipid 3 <=> Glycolipid 4. UDP-alpha-D-galactofuranose + Glycolipid 3 <=> UDP + Glycolipid 4 (R12079, EC 2.4.1.287). Catalysed by rhamnopyranosyl-N-acetylglucosaminyl-diphospho-decaprenol beta-1,3/1,4-galactofuranosyltransferase: BB28_01040.
5. Glycolipid 4 <=> Glycolipid 5. UDP-alpha-D-galactofuranose + Glycolipid 4 <=> UDP + Glycolipid 5 (R12080, EC 2.4.1.288). Catalysed by galactofuranosylgalactofuranosylrhamnosyl-N-acetylglucosaminyl-diphospho-decaprenol beta-1,5/1,6-galactofuranosyltransferase: BB28_00875.

## Mycolic acid biosynthesis, meromycolic acid + alpha-carboxyacyl-CoA + trehalose => TMM => TDM/mAGP/GMM (module M00887, complete in this genome)
1. Very-long-chain acyl-CoA <=> Very-long-chain alpha-carboxyacyl-CoA. ATP + Very-long-chain acyl-CoA + HCO3- <=> ADP + Orthophosphate + Very-long-chain alpha-carboxyacyl-CoA (R13256, EC 6.4.1.-). Catalysed by acetyl-CoA/propionyl-CoA/long-chain acyl-CoA carboxylase, biotin carboxylase, biotin carboxyl carrier protein: BB28_18620; propionyl-CoA/long-chain acyl-CoA carboxylase carboxyl transferase subunit: BB28_18545; acyl-CoA carboxylase epsilon subunit: BB28_18550.
2. New starting compound: Meromycolic acid <=> Meromycoloyl-[acp Pks13]. Reaction R13274.
3. Meromycoloyl-[acp Pks13] + Very-long-chain alpha-carboxyacyl-CoA + alpha,alpha-Trehalose <=> Trehalose mycolic-beta-ketoester. Meromycoloyl-[acp] + Very-long-chain alpha-carboxyacyl-CoA + alpha,alpha-Trehalose <=> Trehalose mycolic-beta-ketoester + CoA + CO2 + Acyl-carrier protein (R13275). Catalysed by polyketide synthase 13: BB28_00920.
4. Trehalose mycolic-beta-ketoester <=> Trehalose monomycolate. Trehalose monomycolate + NADP+ <=> Trehalose mycolic-beta-ketoester + NADPH + H+ (R13276). Catalysed by mycolic acid reductase: BB28_08355.
5. Trehalose monomycolate <=> Trehalose dimycolate. 2 Trehalose monomycolate <=> alpha,alpha-Trehalose + Trehalose dimycolate (R13277, EC 2.3.1.122). Catalysed by diacylglycerol O-acyltransferase / trehalose O-mycolyltransferase / mycolyltransferase Ag85: BB28_00895, BB28_00900, BB28_00905, BB28_17055.
6. From the product of step 4: Trehalose monomycolate <=> mAGP. Trehalose monomycolate + AGP <=> alpha,alpha-Trehalose + mAGP (R13278, EC 2.3.1.-). Catalysed by diacylglycerol O-acyltransferase / trehalose O-mycolyltransferase / mycolyltransferase Ag85: BB28_00895, BB28_00900, BB28_00905, BB28_17055.
7. From the product of step 4: Trehalose monomycolate + D-Glucose <=> Glucose monomycolate. Trehalose monomycolate + D-Glucose <=> alpha,alpha-Trehalose + Glucose monomycolate (R13280, EC 2.3.1.-). Catalysed by diacylglycerol O-acyltransferase / trehalose O-mycolyltransferase / mycolyltransferase Ag85: BB28_00895, BB28_00900, BB28_00905, BB28_17055.

## Adenine ribonucleotide biosynthesis, IMP => ADP,ATP (module M00049, complete in this genome)
1. IMP <=> N6-(1,2-Dicarboxyethyl)-AMP. GTP + IMP + L-Aspartate <=> GDP + Orthophosphate + N6-(1,2-Dicarboxyethyl)-AMP (R01135, EC 6.3.4.4). Catalysed by adenylosuccinate synthase: BB28_21890.
2. N6-(1,2-Dicarboxyethyl)-AMP <=> AMP. N6-(1,2-Dicarboxyethyl)-AMP <=> Fumarate + AMP (R01083, EC 4.3.2.2). Catalysed by adenylosuccinate lyase: BB28_03305.
3. AMP <=> ADP. ATP + AMP <=> 2 ADP (R00127, EC 2.7.4.3). Catalysed by adenylate kinase: BB28_19385.
4. ADP <=> ATP. ATP + NDP <=> ADP + Nucleoside triphosphate (R00331, EC 2.7.4.6). Catalysed by nucleoside-diphosphate kinase: BB28_08750.

## Ectoine biosynthesis, aspartate => ectoine (module M00033, complete in this genome)
1. L-Aspartate <=> 4-Phospho-L-aspartate. Reaction R00480 (BB28_01670), as in step 1 of module M00016.
2. 4-Phospho-L-aspartate <=> L-Aspartate 4-semialdehyde. Reaction R02291 (BB28_01675), as in step 2 of module M00016.
3. L-Aspartate 4-semialdehyde <=> L-2,4-Diaminobutanoate. Reaction R06977.
4. L-2,4-Diaminobutanoate <=> N(gamma)-Acetyldiaminobutyrate. L-2,4-Diaminobutanoate + Acetyl-CoA <=> N(gamma)-Acetyldiaminobutyrate + CoA (R06978, EC 2.3.1.178). Catalysed by L-2,4-diaminobutyric acid acetyltransferase: BB28_11355.
5. N(gamma)-Acetyldiaminobutyrate <=> Ectoine. N(gamma)-Acetyldiaminobutyrate <=> H2O + Ectoine (R06979, EC 4.2.1.108). Catalysed by L-ectoine synthase: ectC (BB28_11345).

## Pantothenate biosynthesis, valine/L-aspartate => pantothenate (module M00119, complete in this genome)
1. L-Valine <=> 3-Methyl-2-oxobutanoic acid. Reaction R01214 (BB28_10140), as in step 5 of module M00019.
2. 3-Methyl-2-oxobutanoic acid <=> 2-Dehydropantoate. 5,10-Methylenetetrahydrofolate + 3-Methyl-2-oxobutanoic acid + H2O <=> Tetrahydrofolate + 2-Dehydropantoate (R01226, EC 2.1.2.11). Catalysed by 3-methyl-2-oxobutanoate hydroxymethyltransferase: BB28_09985.
3. 2-Dehydropantoate <=> (R)-Pantoate. Reaction R02472.
4. New starting compound: L-Aspartate <=> beta-Alanine. L-Aspartate <=> beta-Alanine + CO2 (R00489, EC 4.1.1.11, 4.1.1.15). Catalysed by aspartate 1-decarboxylase: BB28_02555; glutamate decarboxylase: BB28_19175.
5. (R)-Pantoate + beta-Alanine <=> Pantothenate. ATP + (R)-Pantoate + beta-Alanine <=> AMP + Diphosphate + Pantothenate (R02473, EC 6.3.2.1). Catalysed by pantoate--beta-alanine ligase: BB28_02550.
